A KEGG organism pathway
Organism: Legionella pneumophila subsp. pneumophila LPE509 (Prokaryotes > Bacteria > other Gammaproteobacteria > Legionella)
Genes are placed on KEGG's reference pathway by orthology. The organism may not use every step.

Reactions:
* Hydrogen sulfide => L-Cysteine. O-Acetyl-L-serine + Hydrogen sulfide <=> L-Cysteine + Acetate (R00897, EC 2.5.1.47). Catalysed by cysteine synthase: LPE509_00054.

Name of this pathway: Sulfur cycle - Legionella pneumophila subsp. pneumophila LPE509
KEGG pathway lpu01320
Class: Pathway map

Sulfur is one of the six most common chemical elements CHNOPS that constitute living organisms. This map shows a biogeochemical cycle of sulfur compounds and how different microorganisms are responsible for chemical transformations under different environments including atmospheric, hydrospheric and lithospheric environments. Details of chemical reactions and responsible enzymes are shown in map00920 for Sulfur metabolism. Here chemical transformations are represented by KEGG modules, including sulfur reduction from elemental sulfur to hydrogen sulfide by sulfur-reducing bacteria and archaea, sulfide oxidation from hydrogen sulfide to elemental sulfur by sulfur-oxidizing phototrophs, sulfur oxidataion from thiosulfate to sulfate by sulfur-oxidizing chemotrophs, dissimilatory sulfate reduction by sulfate-reducing bacteria and archaea, and assimilatory sulfate reduction by both prokaryotes and eukaryotes excluding animals.
